One subsystem of Path2Models BMID000000142805, a genome-scale metabolic model of Streptococcus suis S735: 2 reactions and 2 genes.
The model assigns no subsystems; reactions are grouped by the KEGG pathway of their KEGG reaction, so a group may be only a fragment of its pathway. Arrows are two-way because the pipeline did not curate directions.

reaction | equation | compartment | EC | gene rule | PMID
acetaldehyde:NAD+ oxidoreductase (CoA-acetylating) | H(+) + NADH(2-) + acetyl-CoA(4-) <-> CoA + acetaldehyde + NAD(+) | intracellular | 1.2.1.10 | YYK_01220 | -
2-Hydroxy-5-methyl-cis,cis-muconate 2-Oxo-5-methyl-cis-muconate isomerase | 2-Hydroxy-5-methyl-cis,cis-muconate <-> 5-methyl-2-oxo-3-hexene-1,6-dioate | intracellular | 5.3.2.- | YYK_03760 | -

Genes: YYK_01220, YYK_03760

Subsystem: Xylene degradation